Cholesterol metabolism in Lactobacillus plantarum subsp. plantarum ATCC 14917
Subsystem of AGORA 1.03 Lactobacillus plantarum subsp. plantarum ATCC 14917, a genome-scale metabolic model of Lactobacillus plantarum subsp. plantarum ATCC 14917. It holds 4 reactions and 5 genes.

1. Dimethylallyltranstransferase (DMATT), EC 2.5.1.1
   Dimethylallyl diphosphate + Isopentenyl diphosphate → Geranyl diphosphate + Diphosphate  (cytosol)
   Genes: 525338.3.peg.2441

2. Geranyltranstransferase (GRTT), EC 2.5.1.10
   Geranyl diphosphate + Isopentenyl diphosphate → Farnesyl diphosphate + Diphosphate  (cytosol)
   Genes: 525338.3.peg.2441

3. Farnesyltranstransferase (FRTT), EC 2.5.1.29
   Farnesyl diphosphate + Isopentenyl diphosphate → 2-trans,6-trans,10-trans-geranylgeranyl diphosphate(3-) + Diphosphate  (cytosol)
   Genes: (525338.3.peg.1595 and 525338.3.peg.1596) or (525338.3.peg.1655 and 525338.3.peg.1656)

4. (R)-Mevalonate:NADP+ Oxidoreductase (Coa Acylating) (r0488)
   CoA + (R)-mevalonate + 2 NADP+ ⇌ 2 H+ + Hydroxymethylglutaryl-CoA + 2 NADPH  (cytosol)